Oxidative phosphorylation - Pseudoalteromonas translucida TAC125
KEGG pathway pha00190
Organism: Pseudoalteromonas translucida TAC125 (Prokaryotes > Bacteria > other Gammaproteobacteria > Pseudoalteromonas)
Genes are placed on KEGG's reference pathway by orthology. The organism may not use every step.
Class: Metabolism > Energy metabolism

## Reactions
  Succinate + Quinone => Fumarate + Hydroquinone. Quinone + Succinate <=> Hydroquinone + Fumarate (R02164, EC 1.3.5.1). Catalysed by succinate dehydrogenase flavoprotein subunit: sdhA (PSHAa1649); succinate dehydrogenase iron-sulfur subunit: sdhB (PSHAa1648); succinate dehydrogenase cytochrome b subunit: sdhC (PSHAa1651); succinate dehydrogenase membrane anchor subunit: sdhD (PSHAa1650).

## Other genes on the map
  ndh (PSHAb0118): Respiratory NADH dehydrogenase II [K03885; EC 1.6.5.9]
  PSHAa2530: Ubiquinol-cytochrome c reductase, iron-sulfur subunit [K00411; EC 7.1.1.8]
  PSHAa2529: ubiquinol-cytochrome c reductase, cytochrome B [K00412]
  PSHAa2528: Ubiquinol-cytochrome c reductase, cytochrome c1 [K00413]
  cyoE (PSHAa2227): protoheme IX farnesyltransferase (Heme O synthase) [K02257; EC 2.5.1.141]
  PSHAa2865: Polyprenyltransferase [K02257; EC 2.5.1.141]
  cyoD (PSHAa2228): cytochrome o ubiquinol oxidase protein (Ubiquinol oxidase chain D) [K02300]
  PSHAa2869: Cytochrome c oxidase subunit III [K02276; EC 7.1.1.9]
  ctaD (PSHAa2871): Cytochrome c oxidase, subunit I [K02274; EC 7.1.1.9]
  PSHAa2872: Cytochrome c oxidase, subunit II (partial) [K02275; EC 7.1.1.9]
  PSHAa2870: Cytochrome c oxidase assembly protein coxG [K02258]
  PSHAa2866: putative Cytochrome oxidase assembly protein [K02259; EC 1.17.99.9]
  PSHAa1842: Cytochrome c oxidase, cbb3-type, subunit I [K00404; EC 7.1.1.9]
  PSHAa1843: putative Cbb3-type cytochrome oxidase, cytochrome c subunit [K00405]
  PSHAa1844: putative Cbb3-type cytochrome oxidase, subunit 3 [K00407]
  PSHAa1845: putative cytochrome c oxidase, subunit CcoP [K00406]
  cyoC (PSHAa2229): cytochrome o ubiquinol oxidase subunit III (Ubiquinol oxidase chain C) [K02299]
  cyoB (PSHAa2230): Ubiquinol oxidase polypeptide I (Cytochrome o subunit 1) (Oxidase BO(3) subunit 1) (Cytochrome o ubiquinol oxidase subunit 1) (Ubiquinol oxidase chain A) [K02298; EC 7.1.1.3]
  cyoA (PSHAa2231): Ubiquinol oxidase polypeptide II (Cytochrome o subunit 2) (Oxidase BO(3) subunit 2) (Cytochrome o ubiquinol oxidase subunit 2) (Ubiquinol oxidase chain B) [K02297; EC 7.1.1.3]
  cydA (PSHAa2018): cytochrome d terminal oxidase, polypeptide subunit I [K00425; EC 7.1.1.7]
  cydB (PSHAa2019): cytochrome d terminal oxidase, polypeptide subunit II [K00426; EC 7.1.1.7]
  PSHAa2020: conserved protein of unknown function [K00424; EC 7.1.1.7]
  PSHAa0285: putative cytochrome c4 family [K08738]
  atpA (PSHAa3010): membrane-bound ATP synthase, F1 sector, alpha-subunit [K02111; EC 7.1.2.2, 7.2.2.1]
  atpD (PSHAa3008): membrane-bound ATP synthase, F1 sector, beta-subunit [K02112; EC 7.1.2.2, 7.2.2.1]
  atpG (PSHAa3009): membrane-bound ATP synthase, F1 sector, gamma-subunit [K02115]
  atpH (PSHAa3011): membrane-bound ATP synthase, F1 sector, delta-subunit [K02113]
  atpC (PSHAa3007): membrane-bound ATP synthase, F1 sector, epsilon-subunit [K02114]
  atpB (PSHAa3014): membrane-bound ATP synthase, F0 sector, subunit a, important for F0 assembly [K02108]
  atpF (PSHAa3012): membrane-bound ATP synthase, F0 sector, subunit b [K02109]
  atpE (PSHAa3013): membrane-bound ATP synthase, F0 sector, subunit c [K02110]
  ppa (PSHAa0445): inorganic pyrophosphatase, manganese-dependent [K15986; EC 3.6.1.1]

## Modules complete in this genome
  Cytochrome c oxidase, cbb3-type (M00156)
  Cytochrome bd ubiquinol oxidase (M00153)
  Succinate dehydrogenase, prokaryotes (M00149)
  Cytochrome bc1 complex respiratory unit (M00151)
  Cytochrome c oxidase, prokaryotes (M00155)
  Cytochrome o ubiquinol oxidase (M00417)
  F-type ATPase, prokaryotes and chloroplasts (M00157)
